One subsystem of Path2Models BMID000000140334, a genome-scale metabolic model of Gluconacetobacter xylinus (strain NBRC 3288 / BCRC 11682 / LMG 1693): 4 reactions and 14 genes.
The model assigns no subsystems; reactions are grouped by the KEGG pathway of their KEGG reaction, so a group may be only a fragment of its pathway. Arrows are two-way because the pipeline did not curate directions.

1. salicylate,NADH:oxygen oxidoreductase (1-hydroxylating, decarboxylating), EC 1.14.13.1
   2 H(+) + NADH(2-) + salicylate + dioxygen ⇌ CO(2) + catechol + H2O + NAD(+)  (intracellular)
   Genes: MetaCyc_GHBT_2418_MONOMER

2. acetaldehyde:NAD+ oxidoreductase (CoA-acetylating), EC 1.2.1.10
   H(+) + NADH(2-) + acetyl-CoA(4-) ⇌ CoA + acetaldehyde + NAD(+)  (intracellular)
   Genes: MetaCyc_GHBT_76_MONOMER or MetaCyc_GHBT_169_MONOMER or MetaCyc_GHBT_277_MONOMER or MetaCyc_GHBT_603_MONOMER or MetaCyc_GHBT_604_MONOMER or MetaCyc_GHBT_605_MONOMER or MetaCyc_GHBT_797_MONOMER or MetaCyc_GHBT_1177_MONOMER or MetaCyc_GHBT_1198_MONOMER or MetaCyc_GHBT_1659_MONOMER or MetaCyc_GHBT_2539_MONOMER

3. 4-hydroxy-2-oxopentanoate pyruvate-lyase (acetaldehyde-forming), EC 4.1.3.39
   pyruvate + acetaldehyde ⇌ 4-hydroxy-2-oxopentanoate  (intracellular)
   Genes: MetaCyc_GHBT_2492_MONOMER

4. R02601, EC 4.2.1.-, 4.2.1.80
   H2O + 2-Hydroxy-2,4-pentadienoate ⇌ 4-hydroxy-2-oxopentanoate  (intracellular)
   Genes: MetaCyc_GHBT_121_MONOMER

Genes: MetaCyc_GHBT_2418_MONOMER, MetaCyc_GHBT_121_MONOMER, MetaCyc_GHBT_2492_MONOMER, MetaCyc_GHBT_76_MONOMER, MetaCyc_GHBT_169_MONOMER, MetaCyc_GHBT_277_MONOMER, MetaCyc_GHBT_603_MONOMER, MetaCyc_GHBT_604_MONOMER, MetaCyc_GHBT_605_MONOMER, MetaCyc_GHBT_797_MONOMER, MetaCyc_GHBT_1177_MONOMER, MetaCyc_GHBT_1198_MONOMER, MetaCyc_GHBT_1659_MONOMER, MetaCyc_GHBT_2539_MONOMER

Subsystem: Dioxin degradation